Path2Models BMID000000141719: Novobiocin biosynthesis
Organism: Bifidobacterium longum subsp. infantis (strain 157F)
2 reactions and 3 genes.
The model assigns no subsystems; reactions are grouped by the KEGG pathway of their KEGG reaction, so a group may be only a fragment of its pathway. Arrows are two-way because the pipeline did not curate directions.

- 2-oxoglutarate + L-tyrosine zwitterion <=> 3-(4-hydroxyphenyl)pyruvate + L-glutamate in the intracellular. L-tyrosine:2-oxoglutarate aminotransferase (EC 2.6.1.1, 2.6.1.5, 2.6.1.57, 2.6.1.9), encoded by BLIF_0951 or BLIF_1351.
- prephenate + NAD(+) <=> NADH(2-) + CO(2) + 3-(4-hydroxyphenyl)pyruvate in the intracellular. Prephenate:NAD+ oxidoreductase(decarboxylating) (EC 1.3.1.12, 1.3.1.43, 1.3.1.52), encoded by BLIF_1258.